Cardiolipin Biosynthesis CL(22:5(7Z,10Z,13Z,16Z,19Z)/14:0/20:3(11Z,14Z,17Z)/18:2(9Z,12Z)) (SMP0673687)

Organism: Rattus norvegicus
Category: Metabolite Pathway / Metabolic

Summary
Cardiolipin (CL) is an important component of the inner mitochondrial membrane where it constitutes about 20% of the total lipid composition. It is essential for the optimal function of numerous enzymes that are involved in mitochondrial energy metabolism (Wikipedia). Cardiolipin biosynthesis occurs mainly in the mitochondria, but there also exists an alternative synthesis route for CDP-diacylglycerol that takes place in the endoplasmic reticulum. This second route may supplement this pathway. All membrane-localized enzymes are coloured dark green in the image. First, dihydroxyacetone phosphate (or glycerone phosphate) from glycolysis is used by the cytosolic enzyme glycerol-3-phosphate dehydrogenase [NAD(+)] to synthesize sn-glycerol 3-phosphate. Second, the mitochondrial outer membrane enzyme glycerol-3-phosphate acyltransferase esterifies an acyl-group to the sn-1 position of sn-glycerol 3-phosphate to form 1-acyl-sn-glycerol 3-phosphate (lysophosphatidic acid or LPA). Third, the enzyme 1-acyl-sn-glycerol-3-phosphate acyltransferase converts LPA into phosphatidic acid (PA or 1,2-diacyl-sn-glycerol 3-phosphate) by esterifying an acyl-group to the sn-2 position of the glycerol backbone. PA is then transferred to the inner mitochondrial membrane to continue cardiolipin synthesis. Fourth, magnesium-dependent phosphatidate cytidylyltransferase catalyzes the conversion of PA into CDP-diacylglycerol. Fifth, CDP-diacylglycerol--glycerol-3-phosphate 3-phosphatidyltransferase synthesizes phosphatidylglycerophosphate (PGP). Sixth, phosphatidylglycerophosphatase and protein-tyrosine phosphatase dephosphorylates PGP to form phosphatidylglycerol (PG). Last, cardiolipin synthase catalyzes the synthesis of cardiolipin by transferring a phosphatidyl group from a second CDP-diacylglycerol to PG. It requires a divalent metal cation cofactor.

References
PMID 15057822, PMID 22673903, PMID 15489334, PMID 15632090